Lysine Biosynthesis DAP Pathway in Klebsiella pneumoniae subsp. pneumoniae MGH 78578
Subsystem of Klebsiella_pneumoniae_MGH_78578_SEED_model (yw595/SEED), a genome-scale metabolic model of Klebsiella pneumoniae subsp. pneumoniae MGH 78578. It holds 7 reactions and 7 genes.

reaction | equation | compartment | EC | gene rule | PMID
rxn01644: L-Aspartate-4-semialdehyde hydro-lyase (adding pyruvate and | Pyruvate + L-Aspartate4-semialdehyde => 2 H2O + H+ + Dihydrodipicolinate | cytosol | 4.2.1.52 | peg.2818 | -
rxn02929: 2,3,4,5-Tetrahydrodipicolinate:NADP+ oxidoreductase | NADP + tetrahydrodipicolinate <=> NADPH + H+ + Dihydrodipicolinate | cytosol | 1.3.1.26 | peg.38 | -
rxn01973: N-Succinyl-LL-2,6-diaminoheptanedioate amidohydrolase | H2O + N-Succinyl-L-2,6-diaminopimelate <=> Succinate + LL-2,6-Diaminopimelate | cytosol | 3.5.1.18 | peg.2811 | -
rxn01974: LL-2,6-Diaminoheptanedioate 2-epimerase | LL-2,6-Diaminopimelate <=> meso-2,6-Diaminopimelate | cytosol | 5.1.1.7 | peg.4341 | -
rxn00313: meso-2,6-Diaminoheptanedioate carboxy-lyase | H+ + meso-2,6-Diaminopimelate => CO2 + L-Lysine | cytosol | 4.1.1.20 | peg.3255 | -
rxn03031: Succinyl-CoA:2,3,4,5-tetrahydropyridine-2,6-dicarboxylate | H2O + Succinyl-CoA + tetrahydrodipicolinate <=> CoA + N-Succinyl-L-2-amino-6-oxopimelate | cytosol | 2.3.1.117 | peg.183 | -
rxn03087: N-Succinyl-L-2,6-diaminoheptanedioate:2-ocoglytarate | 2-Oxoglutarate + N-Succinyl-L-2,6-diaminopimelate <=> L-Glutamate + N-Succinyl-L-2-amino-6-oxopimelate | cytosol | 2.6.1.17 | peg.3787 | -

Genes: peg.3255, peg.4341, peg.2818, peg.2811, peg.183, peg.38, peg.3787